Microbial metabolism in diverse environments - Lacticaseibacillus chiayiensis
KEGG pathway lchi01120
Organism: Lacticaseibacillus chiayiensis (Prokaryotes > Bacteria > Bacilli > Lacticaseibacillus)
Derived from the reference map by orthology, which does not show that the pathway is active here.
Class: Pathway map

## Pentose phosphate pathway, oxidative phase, glucose-6P => ribulose-5P (module M00006, complete in this genome)
(1) beta-D-Glucose 6-phosphate <=> D-Glucono-1,5-lactone 6-phosphate. beta-D-Glucose 6-phosphate + NADP+ <=> D-Glucono-1,5-lactone 6-phosphate + NADPH + H+ (R02736, EC 1.1.1.363, 1.1.1.49). Catalysed by glucose-6-phosphate 1-dehydrogenase: KG086_03115. Alternatively: beta-D-Glucose 6-phosphate + NAD+ <=> D-Glucono-1,5-lactone 6-phosphate + NADH + H+ (R10907, EC 1.1.1.363). Catalysed by glucose-6-phosphate 1-dehydrogenase: KG086_03115.
(2) D-Glucono-1,5-lactone 6-phosphate <=> 6-Phospho-D-gluconate. D-Glucono-1,5-lactone 6-phosphate + H2O <=> 6-Phospho-D-gluconate (R02035, EC 3.1.1.31). Catalysed by 6-phosphogluconolactonase: KG086_03760.
(3) 6-Phospho-D-gluconate <=> D-Ribulose 5-phosphate. 6-Phospho-D-gluconate + NADP+ <=> D-Ribulose 5-phosphate + CO2 + NADPH + H+ (R01528, EC 1.1.1.44). Catalysed by 6-phosphogluconate dehydrogenase: gndA (KG086_07395). Alternatively: 6-Phospho-D-gluconate + NAD+ <=> D-Ribulose 5-phosphate + CO2 + NADH + H+ (R10221, EC 1.1.1.343). Catalysed by 6-phosphogluconate dehydrogenase: gndA.

## Formaldehyde assimilation, ribulose monophosphate pathway (module M00345, complete in this genome)
(1) D-Ribulose 5-phosphate + Formaldehyde <=> D-arabino-Hex-3-ulose 6-phosphate (R05338, EC 4.1.2.43). Catalysed by 3-hexulose-6-phosphate synthase: KG086_13075.
(2) D-arabino-Hex-3-ulose 6-phosphate <=> D-Fructose 6-phosphate (R05339, EC 5.3.1.27). Catalysed by 6-phospho-3-hexuloisomerase: hxlB (KG086_13080).
(3) D-Fructose 6-phosphate <=> D-Fructose 1,6-bisphosphate. ATP + D-Fructose 6-phosphate <=> ADP + D-Fructose 1,6-bisphosphate (R00756, EC 2.7.1.11). Catalysed by 6-phosphofructokinase 1: pfkA (KG086_05935).
(4) D-Fructose 1,6-bisphosphate <=> D-Glyceraldehyde 3-phosphate. D-Fructose 1,6-bisphosphate <=> Glycerone phosphate + D-Glyceraldehyde 3-phosphate (R01068, EC 4.1.2.13). Catalysed by fructose-bisphosphate aldolase, class II: KG086_01505, fba (KG086_01865).

## Phosphate acetyltransferase-acetate kinase pathway, acetyl-CoA => acetate (module M00579, complete in this genome)
(1) Acetyl-CoA <=> Acetyl phosphate. Acetyl-CoA + Orthophosphate <=> CoA + Acetyl phosphate (R00230, EC 2.3.1.8). Catalysed by phosphate acetyltransferase: pta (KG086_04145).
(2) Acetyl phosphate <=> Acetate. ATP + Acetate <=> ADP + Acetyl phosphate (R00315, EC 2.7.2.1). Catalysed by acetate kinase: KG086_00725, KG086_09580.

## Pentose phosphate pathway (Pentose phosphate cycle) (module M00004, partly present)
(1) beta-D-Glucose 6-phosphate <=> D-Glucono-1,5-lactone 6-phosphate. Reaction R02736 (KG086_03115), as in step 1 of module M00006. Alternatively: Reaction R10907 (KG086_03115), as in step 1 of module M00006.
(2) D-Glucono-1,5-lactone 6-phosphate <=> 6-Phospho-D-gluconate. Reaction R02035 (KG086_03760), as in step 2 of module M00006.
(3) 6-Phospho-D-gluconate <=> D-Ribulose 5-phosphate. Reaction R01528 (gndA), as in step 3 of module M00006. Alternatively: Reaction R10221 (gndA), as in step 3 of module M00006.
(4) D-Ribulose 5-phosphate <=> D-Xylulose 5-phosphate (R01529, EC 5.1.3.1). Catalysed by ribulose-phosphate 3-epimerase: KG086_07110.
(5) From the product of step 3: D-Ribulose 5-phosphate <=> D-Ribose 5-phosphate. D-Ribose 5-phosphate <=> D-Ribulose 5-phosphate (R01056, EC 5.3.1.6). Catalysed by ribose 5-phosphate isomerase A: rpiA (KG086_12350).
(6) D-Ribose 5-phosphate + D-Xylulose 5-phosphate <=> Sedoheptulose 7-phosphate + D-Glyceraldehyde 3-phosphate. Reaction R01641. No gene is listed for this step.
(7) Sedoheptulose 7-phosphate + D-Glyceraldehyde 3-phosphate <=> D-Erythrose 4-phosphate + D-Fructose 6-phosphate. Reaction R08575. No gene is listed for this step.
(8) D-Erythrose 4-phosphate + D-Xylulose 5-phosphate <=> D-Fructose 6-phosphate + D-Glyceraldehyde 3-phosphate. Reaction R01067. No gene is listed for this step.
(9) D-Fructose 6-phosphate <=> alpha-D-Glucose 6-phosphate. alpha-D-Glucose 6-phosphate <=> D-Fructose 6-phosphate (R13199, EC 5.3.1.9). Catalysed by glucose-6-phosphate isomerase: KG086_04795.
(10) alpha-D-Glucose 6-phosphate <=> beta-D-Glucose 6-phosphate (R02739, EC 5.3.1.9). Catalysed by glucose-6-phosphate isomerase: KG086_04795.

## Reductive pentose phosphate cycle (Calvin cycle) (module M00165, partly present)
(1) CO2 + D-Ribulose 1,5-bisphosphate <=> 3-Phospho-D-glycerate. Reaction R00024. No gene is listed for this step.
(2) 3-Phospho-D-glycerate <=> 3-Phospho-D-glyceroyl phosphate. ATP + 3-Phospho-D-glycerate <=> ADP + 3-Phospho-D-glyceroyl phosphate (R01512, EC 2.7.2.3). Catalysed by phosphoglycerate kinase: KG086_04030.
(3) 3-Phospho-D-glyceroyl phosphate <=> D-Glyceraldehyde 3-phosphate. D-Glyceraldehyde 3-phosphate + Orthophosphate + NAD+ <=> 3-Phospho-D-glyceroyl phosphate + NADH + H+ (R01061, EC 1.2.1.12). Catalysed by glyceraldehyde 3-phosphate dehydrogenase (phosphorylating): gap (KG086_04025).
(4) D-Glyceraldehyde 3-phosphate <=> Glycerone phosphate (R01015, EC 5.3.1.1). Catalysed by triosephosphate isomerase (TIM): tpiA (KG086_04035), KG086_12570.
(5) D-Glyceraldehyde 3-phosphate + Glycerone phosphate <=> D-Fructose 1,6-bisphosphate. Reaction R01068 (KG086_01505, fba), as in step 4 of module M00345.
(6) D-Fructose 1,6-bisphosphate <=> D-Fructose 6-phosphate. D-Fructose 1,6-bisphosphate + H2O <=> D-Fructose 6-phosphate + Orthophosphate (R00762, EC 3.1.3.11). Catalysed by fructose-1,6-bisphosphatase III: KG086_08850.
(7) D-Fructose 6-phosphate + D-Glyceraldehyde 3-phosphate <=> D-Erythrose 4-phosphate + D-Xylulose 5-phosphate. Reaction R01067. No gene is listed for this step.
(8) D-Erythrose 4-phosphate + Glycerone phosphate <=> Sedoheptulose 1,7-bisphosphate. Sedoheptulose 1,7-bisphosphate <=> Glycerone phosphate + D-Erythrose 4-phosphate (R01829, EC 4.1.2.13). Catalysed by fructose-bisphosphate aldolase, class II: KG086_01505, fba.
(9) From the product of step 7: D-Erythrose 4-phosphate + D-Fructose 6-phosphate <=> Sedoheptulose 7-phosphate + D-Glyceraldehyde 3-phosphate. Reaction R08575. No gene is listed for this step.
(10) From the product of step 8: Sedoheptulose 1,7-bisphosphate <=> Sedoheptulose 7-phosphate. Reaction R01845. No gene is listed for this step.
(11) Sedoheptulose 7-phosphate + D-Glyceraldehyde 3-phosphate <=> D-Ribose 5-phosphate + D-Xylulose 5-phosphate. Reaction R01641. No gene is listed for this step.
(12) D-Ribose 5-phosphate <=> D-Ribulose 5-phosphate. Reaction R01056 (rpiA), as in step 5 of module M00004.
(13) From the product of step 11: D-Xylulose 5-phosphate <=> D-Ribulose 5-phosphate. Reaction R01529 (KG086_07110), as in step 4 of module M00004.
(14) D-Ribulose 5-phosphate <=> D-Ribulose 1,5-bisphosphate. Reaction R01523. No gene is listed for this step.

## Semi-phosphorylative Entner-Doudoroff pathway, gluconate => glycerate-3P (module M00308, partly present)
(1) D-Gluconic acid <=> 2-Dehydro-3-deoxy-D-gluconate. Reaction R01538. No gene is listed for this step.
(2) 2-Dehydro-3-deoxy-D-gluconate <=> 2-Dehydro-3-deoxy-6-phospho-D-gluconate. ATP + 2-Dehydro-3-deoxy-D-gluconate <=> ADP + 2-Dehydro-3-deoxy-6-phospho-D-gluconate (R01541, EC 2.7.1.45). Catalysed by 2-dehydro-3-deoxygluconokinase: KG086_00200, KG086_00235, KG086_12365.
(3) 2-Dehydro-3-deoxy-6-phospho-D-gluconate <=> D-Glyceraldehyde 3-phosphate + Pyruvate (R05605, EC 4.1.2.14). Catalysed by 2-dehydro-3-deoxyphosphogluconate aldolase / (4S)-4-hydroxy-2-oxoglutarate aldolase: KG086_00195, KG086_01680, KG086_12115.
(4) D-Glyceraldehyde 3-phosphate <=> 3-Phospho-D-glyceroyl phosphate. Reaction R01061 (gap), as in step 3 of module M00165.
(5) 3-Phospho-D-glyceroyl phosphate <=> 3-Phospho-D-glycerate. Reaction R01512 (KG086_04030), as in step 2 of module M00165.

## Further reactions
Acetyl-CoA <=> Malonyl-CoA. ATP + Acetyl-CoA + HCO3- <=> ADP + Orthophosphate + Malonyl-CoA (R00742, EC 6.4.1.2). Catalysed by acetyl-CoA carboxylase, biotin carboxylase subunit: KG086_09290; acetyl-CoA carboxylase carboxyl transferase subunit alpha: KG086_09280; acetyl-CoA carboxylase carboxyl transferase subunit beta: KG086_09285; acetyl-CoA carboxylase biotin carboxyl carrier protein: accB (KG086_09300).
Propenoyl-CoA <=> Propanoyl-CoA. Propanoyl-CoA + NADP+ <=> Propenoyl-CoA + NADPH + H+ (R00919, EC 1.3.1.-). Catalysed by acrylyl-CoA reductase (NADPH): KG086_02815.
Fumarate <=> (S)-Malate. (S)-Malate <=> Fumarate + H2O (R01082, EC 4.2.1.2). Catalysed by fumarate hydratase, class II: KG086_10610.
Acetoacetyl-CoA <=> Acetyl-CoA. 2 Acetyl-CoA <=> CoA + Acetoacetyl-CoA (R00238, EC 2.3.1.9). Catalysed by acetyl-CoA C-acetyltransferase: KG086_07890.
Catechol <=> 2-Hydroxymuconate semialdehyde. Catechol + Oxygen <=> 2-Hydroxymuconate semialdehyde (R00816, EC 1.13.11.2). Catalysed by catechol 2,3-dioxygenase: KG086_04890.
2-Hydroxymuconate <=> gamma-Oxalocrotonate (R03966, EC 5.3.2.6). Catalysed by 4-oxalocrotonate tautomerase: KG086_06580.
Acetaldehyde <=> Acetyl-CoA. Acetaldehyde + CoA + NAD+ <=> Acetyl-CoA + NADH + H+ (R00228, EC 1.2.1.10). Catalysed by acetaldehyde dehydrogenase / alcohol dehydrogenase: adhE (KG086_03105).
4-Methylcatechol <=> 2-Hydroxy-5-methyl-cis,cis-muconic semialdehyde. 4-Methylcatechol + Oxygen <=> 2-Hydroxy-5-methyl-cis,cis-muconic semialdehyde (R05295, EC 1.13.11.2). Catalysed by catechol 2,3-dioxygenase: KG086_04890.
2-Hydroxy-5-methyl-cis,cis-muconate <=> 2-Oxo-5-methyl-cis-muconate (R05389, EC 5.3.2.6). Catalysed by 4-oxalocrotonate tautomerase: KG086_06580.
Pyruvate <=> Phosphoenolpyruvate. ATP + Pyruvate + Orthophosphate <=> AMP + Phosphoenolpyruvate + Diphosphate (R00206, EC 2.7.9.1). Catalysed by pyruvate, orthophosphate dikinase: ppdK (KG086_10345).
Pyruvate <=> Oxaloacetate. ATP + Pyruvate + HCO3- <=> ADP + Orthophosphate + Oxaloacetate (R00344, EC 6.4.1.1). Catalysed by pyruvate carboxylase: KG086_05720.
5-Oxopentanoate <=> Glutarate. 5-Oxopentanoate + NAD+ + H2O <=> Glutarate + NADH + H+ (R02401, EC 1.2.1.20). Catalysed by succinate-semialdehyde dehydrogenase / glutarate-semialdehyde dehydrogenase: KG086_10050.
Glycine <=> L-Serine. 5,10-Methylenetetrahydrofolate + Glycine + H2O <=> Tetrahydrofolate + L-Serine (R00945, EC 2.1.2.1). Catalysed by glycine hydroxymethyltransferase: KG086_04925.
2-Phospho-D-glycerate <=> Phosphoenolpyruvate. 2-Phospho-D-glycerate <=> Phosphoenolpyruvate + H2O (R00658, EC 4.2.1.11). Catalysed by enolase 1/2/3: eno (KG086_04040).
4-Methylbenzyl alcohol <=> p-Tolualdehyde. 4-Methylbenzyl alcohol + NAD+ <=> p-Tolualdehyde + NADH + H+ (R05282, EC 1.1.1.90). Catalysed by aryl-alcohol dehydrogenase: KG086_12230.
2-Methylbenzyl alcohol <=> 2-Methylbenzaldehyde. 2-Methylbenzyl alcohol + NAD+ <=> 2-Methylbenzaldehyde + NADH + H+ (R05348, EC 1.1.1.90). Catalysed by aryl-alcohol dehydrogenase: KG086_12230.
3-Methylbenzyl alcohol <=> 3-Methylbenzaldehyde. 3-Methylbenzyl alcohol + NAD+ <=> 3-Methylbenzaldehyde + NADH + H+ (R05347, EC 1.1.1.90). Catalysed by aryl-alcohol dehydrogenase: KG086_12230.
Formate + Tetrahydrofolate <=> 10-Formyltetrahydrofolate. Tetrahydrofolate + Formate + ATP <=> ADP + Orthophosphate + 10-Formyltetrahydrofolate (R00943, EC 6.3.4.3). Catalysed by formate--tetrahydrofolate ligase: KG086_06370.
10-Formyltetrahydrofolate <=> 5,10-Methenyltetrahydrofolate. 5,10-Methenyltetrahydrofolate + H2O <=> 10-Formyltetrahydrofolate + H+ (R01655, EC 3.5.4.9). Catalysed by methylenetetrahydrofolate dehydrogenase (NADP+) / methenyltetrahydrofolate cyclohydrolase: folD (KG086_07200).
5,10-Methenyltetrahydrofolate <=> 5,10-Methylenetetrahydrofolate. 5,10-Methylenetetrahydrofolate + NADP+ <=> 5,10-Methenyltetrahydrofolate + NADPH (R01220, EC 1.5.1.5). Catalysed by methylenetetrahydrofolate dehydrogenase (NADP+) / methenyltetrahydrofolate cyclohydrolase: folD.
5,10-Methylenetetrahydrofolate <=> 5-Methyltetrahydrofolate. 5-Methyltetrahydrofolate + NAD+ <=> 5,10-Methylenetetrahydrofolate + NADH + H+ (R07168, EC 1.5.1.54). Catalysed by methylenetetrahydrofolate reductase (NADH): metF (KG086_02320).
D-Galactonate <=> 2-Dehydro-3-deoxy-D-galactonate. D-Galactonate <=> 2-Dehydro-3-deoxy-D-galactonate + H2O (R03033, EC 4.2.1.6). Catalysed by galactonate dehydratase: dgoD (KG086_12095).
L-Aspartate <=> 4-Phospho-L-aspartate. ATP + L-Aspartate <=> ADP + 4-Phospho-L-aspartate (R00480, EC 2.7.2.4). Catalysed by aspartate kinase: KG086_00440, KG086_09485.
4-Phospho-L-aspartate <=> L-Aspartate 4-semialdehyde. L-Aspartate 4-semialdehyde + Orthophosphate + NADP+ <=> 4-Phospho-L-aspartate + NADPH + H+ (R02291, EC 1.2.1.11). Catalysed by aspartate-semialdehyde dehydrogenase: KG086_00450.
Ascorbate <=> L-Ascorbate 6-phosphate. Protein N(pi)-phospho-L-histidine + Ascorbate <=> Protein histidine + L-Ascorbate 6-phosphate (R07671, EC 2.7.1.194). Catalysed by ascorbate PTS system EIIA or EIIAB component: KG086_01660; ascorbate PTS system EIIB component: KG086_01490, KG086_01665; ascorbate PTS system EIIC component: KG086_01495, KG086_01670.
D-Galacturonate <=> D-Tagaturonate (R01983, EC 5.3.1.12). Catalysed by glucuronate isomerase: uxaC (KG086_00205).
3-Oxopropanoate <=> Acetyl-CoA. 3-Oxopropanoate + CoA + NAD+ <=> Acetyl-CoA + CO2 + NADH + H+ (R00705, EC 1.2.1.18, 1.2.1.27). Catalysed by malonate-semialdehyde dehydrogenase (acetylating) / methylmalonate-semialdehyde dehydrogenase: KG086_01000.
3-Oxopropanoate <=> Acetyl-CoA. 3-Oxopropanoate + CoA + NADP+ <=> Acetyl-CoA + CO2 + NADPH + H+ (R00706, EC 1.2.1.18). Catalysed by malonate-semialdehyde dehydrogenase (acetylating) / methylmalonate-semialdehyde dehydrogenase: KG086_01000.
Oxaloacetate <=> Phosphoenolpyruvate. ATP + Oxaloacetate <=> ADP + Phosphoenolpyruvate + CO2 (R00341, EC 4.1.1.49). Catalysed by phosphoenolpyruvate carboxykinase (ATP): KG086_08055.
Benzyl alcohol <=> Benzaldehyde. Benzyl alcohol + NAD+ <=> Benzaldehyde + NADH + H+ (R01763, EC 1.1.1.90). Catalysed by aryl-alcohol dehydrogenase: KG086_12230.
2-Methylcitrate <=> (Z)-But-2-ene-1,2,3-tricarboxylate. 2-Methylcitrate <=> (Z)-But-2-ene-1,2,3-tricarboxylate + H2O (R04424, EC 4.2.1.79). Catalysed by 2-methylcitrate dehydratase: KG086_11785.
Glycolate <=> Glyoxylate. Glycolate + Oxygen <=> Glyoxylate + Hydrogen peroxide (R00475, EC 1.1.3.15). Catalysed by glycolate dehydrogenase FAD-linked subunit: KG086_10260.
Glycolate <=> Glyoxylate. Glycolate + Acceptor <=> Glyoxylate + Reduced acceptor (R00476, EC 1.1.99.14). Catalysed by glycolate dehydrogenase FAD-linked subunit: KG086_10260.
Pyruvate <=> Phosphoenolpyruvate. ATP + Pyruvate <=> ADP + Phosphoenolpyruvate (R00200, EC 2.7.1.40). Catalysed by pyruvate kinase: pyk (KG086_05940).
Pyruvate <=> Acetyl-CoA. Pyruvate + CoA + NAD+ <=> Acetyl-CoA + CO2 + NADH + H+ (R00209, EC 1.2.1.104). Catalysed by pyruvate dehydrogenase E1 component subunit alpha: pdhA (KG086_05675); pyruvate dehydrogenase E1 component subunit beta: KG086_05680; dihydrolipoyl dehydrogenase: lpdA (KG086_05690); pyruvate dehydrogenase E2 component (dihydrolipoyllysine-residue acetyltransferase): KG086_05685.
Pyruvate <=> Acetyl-CoA. Acetyl-CoA + Formate <=> CoA + Pyruvate (R00212, EC 2.3.1.54). Catalysed by formate C-acetyltransferase: pflB (KG086_06165).
Succinate semialdehyde <=> Succinate. Succinate semialdehyde + NAD+ + H2O <=> Succinate + NADH + H+ (R00713, EC 1.2.1.16). Catalysed by succinate-semialdehyde dehydrogenase / glutarate-semialdehyde dehydrogenase: KG086_10050.
Succinate semialdehyde <=> Succinate. Succinate semialdehyde + NADP+ + H2O <=> Succinate + NADPH + H+ (R00714, EC 1.2.1.16, 1.2.1.79). Catalysed by succinate-semialdehyde dehydrogenase / glutarate-semialdehyde dehydrogenase: KG086_10050.
2-Oxoglutarate <=> Succinyl-CoA. 2-Oxoglutarate + CoA + NAD+ <=> Succinyl-CoA + CO2 + NADH + H+ (R08549, EC 1.2.1.105). Catalysed by dihydrolipoyl dehydrogenase: lpdA.
D-Fructose 6-phosphate <=> D-Erythrose 4-phosphate. D-Fructose 6-phosphate + Orthophosphate <=> Acetyl phosphate + D-Erythrose 4-phosphate + H2O (R00761, EC 4.1.2.22). Catalysed by xylulose-5-phosphate/fructose-6-phosphate phosphoketolase: KG086_00760, KG086_12700.
D-Ribose 5-phosphate <=> 5-Phospho-alpha-D-ribose 1-diphosphate. ATP + D-Ribose 5-phosphate <=> AMP + 5-Phospho-alpha-D-ribose 1-diphosphate (R01049, EC 2.7.6.1). Catalysed by ribose-phosphate pyrophosphokinase: KG086_11645, KG086_13515.
Glutaconyl-1-CoA <=> Crotonoyl-CoA. Glutaconyl-1-CoA <=> Crotonoyl-CoA + CO2 (R03028, EC 1.3.8.6, 7.2.4.5). Catalysed by carboxybiotin decarboxylase: KG086_08260; glutaconyl-CoA/methylmalonyl-CoA decarboxylase subunit gamma: KG086_08265.
L-Serine <=> O-Acetyl-L-serine. L-Serine + Acetyl-CoA <=> O-Acetyl-L-serine + CoA (R00586, EC 2.3.1.30). Catalysed by serine O-acetyltransferase: KG086_01960.
Hydrogen sulfide + O-Acetyl-L-serine <=> Acetate + L-Cysteine. O-Acetyl-L-serine + Hydrogen sulfide <=> L-Cysteine + Acetate (R00897, EC 2.5.1.47). Catalysed by cysteine synthase: cysK (KG086_01965).
L-Serine <=> 5,10-Methylenetetrahydromethanopterin. L-Serine + 5,6,7,8-Tetrahydromethanopterin <=> 5,10-Methylenetetrahydromethanopterin + Glycine + H2O (R09099, EC 2.1.2.1). Catalysed by glycine hydroxymethyltransferase: KG086_04925.
2-Phospho-D-glycerate <=> 3-Phospho-D-glycerate (R01518, EC 5.4.2.11). Catalysed by 2,3-bisphosphoglycerate-dependent phosphoglycerate mutase: KG086_09390, KG086_10355.
alpha-D-Glucose 6-phosphate <=> beta-D-Fructose 6-phosphate (R02740, EC 5.3.1.9). Catalysed by glucose-6-phosphate isomerase: KG086_04795.
2,3-Dihydroxytoluene <=> 2-Hydroxy-6-keto-2,4-heptadienoate. 2,3-Dihydroxytoluene + Oxygen <=> 2-Hydroxy-6-keto-2,4-heptadienoate (R04089, EC 1.13.11.2). Catalysed by catechol 2,3-dioxygenase: KG086_04890.
2-Dehydro-3-deoxy-D-gluconate <=> (4S)-4,6-Dihydroxy-2,5-dioxohexanoate. 2-Dehydro-3-deoxy-D-gluconate + NAD+ <=> (4S)-4,6-Dihydroxy-2,5-dioxohexanoate + NADH + H+ (R01542, EC 1.1.1.127). Catalysed by 2-dehydro-3-deoxy-D-gluconate 5-dehydrogenase: kduD (KG086_12445).
L-Aspartate 4-semialdehyde <=> (2S,4S)-4-Hydroxy-2,3,4,5-tetrahydrodipicolinate. L-Aspartate 4-semialdehyde + Pyruvate <=> (2S,4S)-4-Hydroxy-2,3,4,5-tetrahydrodipicolinate + H2O (R10147, EC 4.3.3.7). Catalysed by 4-hydroxy-tetrahydrodipicolinate synthase: dapA (KG086_00420), KG086_01675.
Ammonia <=> L-Glutamine. ATP + L-Glutamate + Ammonia <=> ADP + Orthophosphate + L-Glutamine (R00253, EC 6.3.1.2). Catalysed by glutamine synthetase: KG086_01890, glnA (KG086_07255).
Acrylic acid <=> Acrylamide. Acrylic acid + Ammonia <=> Acrylamide + H2O (R05551, EC 3.5.1.4). Catalysed by amidase: KG086_10070.
3'-Phosphoadenylyl sulfate <=> Adenylyl sulfate. 3'-Phosphoadenylyl sulfate + H2O <=> Adenylyl sulfate + Orthophosphate (R00508, EC 3.1.3.7). Catalysed by bifunctional oligoribonuclease and PAP phosphatase NrnA: KG086_03130, KG086_12950.
D-Glucose 1-phosphate <=> UDP-glucose. UTP + D-Glucose 1-phosphate <=> Diphosphate + UDP-glucose (R00289, EC 2.7.7.9). Catalysed by UTP--glucose-1-phosphate uridylyltransferase: galU (KG086_04585).
(R)-Lactate <=> Pyruvate. (R)-Lactate + NAD+ <=> Pyruvate + NADH + H+ (R00704, EC 1.1.1.28). Catalysed by D-lactate dehydrogenase: KG086_00655, KG086_09505.
Ethanol <=> Acetaldehyde. Ethanol + NAD+ <=> Acetaldehyde + NADH + H+ (R00754, EC 1.1.1.1). Catalysed by acetaldehyde dehydrogenase / alcohol dehydrogenase: adhE.
D-Fructose 1-phosphate <=> Glycerone phosphate. D-Fructose 1-phosphate <=> Glycerone phosphate + D-Glyceraldehyde (R02568, EC 4.1.2.13). Catalysed by fructose-bisphosphate aldolase, class II: KG086_01505, fba.
alpha-D-Glucose <=> beta-D-Glucose (R01602, EC 5.1.3.3). Catalysed by aldose 1-epimerase: KG086_02630.
beta-D-Glucose <=> beta-D-Glucose 6-phosphate. ATP + beta-D-Glucose <=> ADP + beta-D-Glucose 6-phosphate (R01600, EC 2.7.1.2). Catalysed by glucokinase: KG086_07290.
alpha-D-Glucose <=> alpha-D-Glucose 6-phosphate. ATP + alpha-D-Glucose <=> ADP + alpha-D-Glucose 6-phosphate (R01786, EC 2.7.1.2). Catalysed by glucokinase: KG086_07290.
D-Glucose 1-phosphate <=> alpha-D-Glucose 6-phosphate (R00959, EC 5.4.2.2). Catalysed by phosphoglucomutase: KG086_03965.
Butanal <=> Butanoyl-CoA. Butanal + CoA + NAD+ <=> Butanoyl-CoA + NADH + H+ (R01172, EC 1.2.1.10). Catalysed by acetaldehyde dehydrogenase / alcohol dehydrogenase: adhE.
5-Deoxy-D-glucuronate <=> 2-Deoxy-5-keto-D-gluconic acid (R08503, EC 5.3.1.30). Catalysed by 5-deoxy-glucuronate isomerase: iolB (KG086_01005).
2-Deoxy-5-keto-D-gluconic acid <=> 2-Deoxy-5-keto-D-gluconic acid 6-phosphate. 2-Deoxy-5-keto-D-gluconic acid + ATP <=> 2-Deoxy-5-keto-D-gluconic acid 6-phosphate + ADP (R05661, EC 2.7.1.92). Catalysed by 5-dehydro-2-deoxygluconokinase: iolC (KG086_01010).
Benzoyl phosphate <=> Benzoate. Benzoyl phosphate + H2O <=> Benzoate + Orthophosphate (R01421, EC 3.6.1.7). Catalysed by acylphosphatase: KG086_07375.
D-Glucuronate <=> D-Fructuronate (R01482, EC 5.3.1.12). Catalysed by glucuronate isomerase: uxaC.
L-Homoserine <=> O-Phospho-L-homoserine. ATP + L-Homoserine <=> ADP + O-Phospho-L-homoserine (R01771, EC 2.7.1.39). Catalysed by homoserine kinase: thrB (KG086_09470).
O-Phospho-L-homoserine <=> L-Threonine. O-Phospho-L-homoserine + H2O <=> L-Threonine + Orthophosphate (R01466, EC 4.2.3.1). Catalysed by threonine synthase: KG086_09475.
L-Homoserine <=> L-Aspartate 4-semialdehyde. L-Homoserine + NAD+ <=> L-Aspartate 4-semialdehyde + NADH + H+ (R01773, EC 1.1.1.3). Catalysed by homoserine dehydrogenase: KG086_09480.
L-Homoserine <=> L-Aspartate 4-semialdehyde. L-Homoserine + NADP+ <=> L-Aspartate 4-semialdehyde + NADPH + H+ (R01775, EC 1.1.1.3). Catalysed by homoserine dehydrogenase: KG086_09480.
L-Rhamnose <=> L-Rhamnulose (R02437, EC 5.3.1.14). Catalysed by L-rhamnose isomerase: KG086_12205.
L-Rhamnulose 1-phosphate <=> (S)-Lactaldehyde + Glycerone phosphate. L-Rhamnulose 1-phosphate <=> Glycerone phosphate + (S)-Lactaldehyde (R02263, EC 4.1.2.19). Catalysed by rhamnulose-1-phosphate aldolase: rhaD (KG086_08600), rhaD (KG086_12200).
(S)-Lactate <=> Pyruvate. (S)-Lactate + NAD+ <=> Pyruvate + NADH + H+ (R00703, EC 1.1.1.27). Catalysed by L-lactate dehydrogenase: KG086_02370, KG086_11490, KG086_11760.
(S)-Lactate <=> (S)-Malate. (S)-Malate <=> (S)-Lactate + CO2 (R11074, EC 4.1.1.101). Catalysed by malolactic enzyme: KG086_02955.
D-Mannonate <=> D-Fructuronate. D-Mannonate + NAD+ <=> D-Fructuronate + NADH + H+ (R02454, EC 1.1.1.57). Catalysed by fructuronate reductase: KG086_00215.
N-Succinyl-LL-2,6-diaminoheptanedioate <=> LL-2,6-Diaminoheptanedioate. N-Succinyl-LL-2,6-diaminoheptanedioate + H2O <=> Succinate + LL-2,6-Diaminoheptanedioate (R02734, EC 3.5.1.18). Catalysed by succinyl-diaminopimelate desuccinylase: KG086_05010, KG086_07915.
LL-2,6-Diaminoheptanedioate <=> meso-2,6-Diaminoheptanedioate (R02735, EC 5.1.1.7). Catalysed by diaminopimelate epimerase: KG086_00445.
meso-2,6-Diaminoheptanedioate <=> L-Lysine. meso-2,6-Diaminoheptanedioate <=> L-Lysine + CO2 (R00451, EC 4.1.1.20). Catalysed by diaminopimelate decarboxylase: lysA (KG086_00435).
L-Fucose <=> L-Fuculose (R03163, EC 5.3.1.25, 5.3.1.3). Catalysed by L-fucose/D-arabinose isomerase: KG086_12065.
L-Fuculose 1-phosphate <=> (S)-Lactaldehyde + Glycerone phosphate. L-Fuculose 1-phosphate <=> Glycerone phosphate + (S)-Lactaldehyde (R02262, EC 4.1.2.17). Catalysed by L-fuculose-phosphate aldolase: KG086_12045, KG086_12170.
D-Fructose <=> D-Fructose 1-phosphate. Protein N(pi)-phospho-L-histidine + D-Fructose <=> Protein histidine + D-Fructose 1-phosphate (R03232, EC 2.7.1.202). Catalysed by fructose PTS system EIIA component: KG086_12755; fructose PTS system EIIB component: KG086_12750; fructose PTS system EIIBC or EIIC component: KG086_05860, KG086_12745.
2-Carboxy-2,5-dihydro-5-oxofuran-2-acetate <=> 2-Oxo-2,3-dihydrofuran-5-acetate. 2-Carboxy-2,5-dihydro-5-oxofuran-2-acetate <=> 2-Oxo-2,3-dihydrofuran-5-acetate + CO2 (R03470, EC 4.1.1.44). Catalysed by 4-carboxymuconolactone decarboxylase: KG086_05190.
2,3,4,5-Tetrahydrodipicolinate <=> (2S,4S)-4-Hydroxy-2,3,4,5-tetrahydrodipicolinate. 2,3,4,5-Tetrahydrodipicolinate + NAD+ + H2O <=> (2S,4S)-4-Hydroxy-2,3,4,5-tetrahydrodipicolinate + NADH + H+ (R04198, EC 1.17.1.8). Catalysed by 4-hydroxy-tetrahydrodipicolinate reductase: KG086_00415.
2,3,4,5-Tetrahydrodipicolinate <=> (2S,4S)-4-Hydroxy-2,3,4,5-tetrahydrodipicolinate. 2,3,4,5-Tetrahydrodipicolinate + NADP+ + H2O <=> (2S,4S)-4-Hydroxy-2,3,4,5-tetrahydrodipicolinate + NADPH + H+ (R04199, EC 1.17.1.8). Catalysed by 4-hydroxy-tetrahydrodipicolinate reductase: KG086_00415.
3-Sulfocatechol <=> 2-Hydroxymuconate. 3-Sulfocatechol + Oxygen + H2O <=> 2-Hydroxymuconate + Sulfite (R07795, EC 1.13.11.2). Catalysed by catechol 2,3-dioxygenase: KG086_04890.
Chloroacetic acid <=> Glycolate. Chloroacetic acid + H2O <=> Glycolate + Hydrochloric acid (R05287, EC 3.8.1.2). Catalysed by 2-haloacid dehalogenase: KG086_03280, KG086_06695.
trans-3-Chloro-2-propene-1-ol <=> trans-3-Chloroallyl aldehyde. trans-3-Chloro-2-propene-1-ol + NAD+ <=> trans-3-Chloroallyl aldehyde + NADH + H+ (R05233, EC 1.1.1.1). Catalysed by acetaldehyde dehydrogenase / alcohol dehydrogenase: adhE.
cis-3-Chloro-2-propene-1-ol <=> cis-3-Chloroallyl aldehyde. cis-3-Chloro-2-propene-1-ol + NAD+ <=> cis-3-Chloroallyl aldehyde + NADH + H+ (R05234, EC 1.1.1.1). Catalysed by acetaldehyde dehydrogenase / alcohol dehydrogenase: adhE.
3-Vinylcatechol <=> 2-Hydroxy-6-oxoocta-2,4,7-trienoate. 3-Vinylcatechol + Oxygen <=> 2-Hydroxy-6-oxoocta-2,4,7-trienoate (R05404, EC 1.13.11.2). Catalysed by catechol 2,3-dioxygenase: KG086_04890.
4-Chlorocatechol <=> 5-Chloro-2-hydroxymuconic semialdehyde. 4-Chlorocatechol + Oxygen <=> 5-Chloro-2-hydroxymuconic semialdehyde (R05406, EC 1.13.11.2). Catalysed by catechol 2,3-dioxygenase: KG086_04890.
D-Mannonate <=> 2-Dehydro-3-deoxy-D-gluconate. D-Mannonate <=> 2-Dehydro-3-deoxy-D-gluconate + H2O (R05606, EC 4.2.1.8). Catalysed by mannonate dehydratase: uxuA (KG086_00210).
1-Hydroxymethylnaphthalene <=> 1-Naphthaldehyde. 1-Hydroxymethylnaphthalene + NAD+ <=> 1-Naphthaldehyde + NADH + H+ (R06917, EC 1.1.1.1). Catalysed by acetaldehyde dehydrogenase / alcohol dehydrogenase: adhE.
(2-Naphthyl)methanol <=> 2-Naphthaldehyde. (2-Naphthyl)methanol + NAD+ <=> 2-Naphthaldehyde + NADH + H+ (R06927, EC 1.1.1.1). Catalysed by acetaldehyde dehydrogenase / alcohol dehydrogenase: adhE.
2-Phenylacetamide <=> Phenylacetic acid. 2-Phenylacetamide + H2O <=> Phenylacetic acid + Ammonia (R02540, EC 3.5.1.4). Catalysed by amidase: KG086_10070.
Benzamide <=> Benzoate. Benzamide + H2O <=> Benzoate + Ammonia (R05590, EC 3.5.1.4). Catalysed by amidase: KG086_10070.

## Other genes on the map
kduI (KG086_12440): 5-dehydro-4-deoxy-D-glucuronate isomerase [K01815; EC 5.3.1.17]
KG086_12050: fucose isomerase [K02431; EC 5.1.3.29]

## Modules complete in this genome
Formaldehyde assimilation, ribulose monophosphate pathway (M00345)
Pentose phosphate pathway, oxidative phase, glucose-6P => ribulose-5P (M00006)
Phosphate acetyltransferase-acetate kinase pathway, acetyl-CoA => acetate (M00579)
Pentose phosphate pathway, archaea, fructose-6P => ribose-5P (M00580)

## Related pathways
Glycolysis / Gluconeogenesis; Citrate cycle (TCA cycle); Pentose phosphate pathway; Pentose and glucuronate interconversions; Fructose and mannose metabolism; Ascorbate and aldarate metabolism; Purine metabolism; Glycine, serine and threonine metabolism; Lysine biosynthesis; Lysine degradation; Tyrosine metabolism; Phenylalanine metabolism; Chlorocyclohexane and chlorobenzene degradation; Benzoate degradation; Inositol phosphate metabolism; Pyruvate metabolism; Xylene degradation; Chloroalkane and chloroalkene degradation; Naphthalene degradation; Aminobenzoate degradation; Glyoxylate and dicarboxylate metabolism; Styrene degradation; Methane metabolism; Carbon fixation by Calvin cycle; Other carbon fixation pathways; Vitamin B6 metabolism; Nicotinate and nicotinamide metabolism; Nitrogen metabolism; Sulfur metabolism
